agita_genomic (mishakula-group/Dechloromonas_agitata_GSM): coenzyme A biosynthesis I (prokaryotic)
Organism: an organism or community that the file does not name
5 reactions and 3 genes.

1. (R)-4'-Phosphopantothenate:L-cysteine ligase (PPNCL2), EC 6.3.2.5
   CTP-c0 + L-Cysteine-c0 + 4-phosphopantothenate-c0 => PPi-c0 + 2 H+-c0 + CMP-c0 + (R)-4'-Phosphopantothenoyl-L-cysteine-c0  (cytosol)
   Genes: NZ_KI912532_1_3503578_3502409

2. N-[(R)-4'-Phosphopantothenoyl]-L-cysteine carboxy-lyase (PPCDC), EC 4.1.1.36
   H+-c0 + (R)-4'-Phosphopantothenoyl-L-cysteine-c0 => CO2-c0 + Phosphopantetheine-c0  (cytosol)
   Genes: NZ_KI912532_1_3503578_3502409

3. ATP:pantetheine-4'-phosphate adenylyltransferase (APPAT), EC 2.7.7.3
   ATP-c0 + Phosphopantetheine-c0 <=> PPi-c0 + Dephospho-CoA-c0  (cytosol)
   Genes: NZ_KI912532_1_1358816_1358352

4. ATP:dephospho-CoA 3'-phosphotransferase (DPCOAK), EC 2.7.1.24
   ATP-c0 + Dephospho-CoA-c0 => H+-c0 + ADP-c0 + CoA-c0  (cytosol)
   Genes: NZ_KI912532_1_1372040_1372660

5. (R)-4'-Phosphopantothenate:L-cysteine ligase (PPNCL3), EC 6.3.2.5
   ATP-c0 + L-Cysteine-c0 + 4-phosphopantothenate-c0 => PPi-c0 + 2 H+-c0 + AMP-c0 + (R)-4'-Phosphopantothenoyl-L-cysteine-c0  (cytosol)
   Genes: NZ_KI912532_1_3503578_3502409

Genes: NZ_KI912532_1_1372040_1372660, NZ_KI912532_1_1358816_1358352, NZ_KI912532_1_3503578_3502409